Generic genome-scale metabolic model of Homo sapiens (QuantitativeBiology/ai-hackathon-humangem): Ubiquinone synthesis
Organism: Homo sapiens
10 reactions and 3 genes.

reaction | equation | compartment | EC | gene rule | PMID
MAR00040: 3- (4-Hydroxyphenyl-)Lactate Formation | 4-hydroxyphenylpyruvate + H+ + NADH -> 4-hydroxyphenyllactate + NAD+ | mitochondria | - | - | 11583838, 12232327
MAR01724: 4-Hydroxycinnamate Formation | 4-hydroxyphenyllactate -> 4-coumarate + H2O | mitochondria | - | - | 11583838, 12232327
MAR00135: P-coumaroyl-CoA formation | 4-coumarate + ATP + CoA -> 4-coumaroyl-CoA + AMP + PPi | mitochondria | 6.2.1.12 | - | 11583838, 12232327
MAR00047: 4-hydroxybenzoyl-CoA formation | 4-coumaroyl-CoA + CoA + H2O + NAD+ -> 4-hydroxybenzoyl-CoA + acetyl-CoA + H+ + NADH | mitochondria | - | - | 11583838, 12232327
MAR00048: 4-Hydroxybenzoate Formation | 4-hydroxybenzoyl-CoA + H2O -> 4-hydroxybenzoate + CoA + H+ | mitochondria | - | - | 11583838, 12232327
MAR00041: Hydroxylation of 3-Decaprenyl-4-Hydroxybenzoate (NADH) | 3-decaprenyl-4-hydroxybenzoate + H+ + NADH + O2 -> 3,4-dihydroxy-5-all-trans-decaprenylbenzoate + H2O + NAD+ | mitochondria | - | - | 11051212
MAR00133: Ubiquinone Biosynthesis Monooxgenase Coq6 | 2-methoxy-6-(all-trans-decaprenyl)phenol + O2 -> H2O + 2-Decaprenyl-6-Methoxy-1,4-Benzoquinone | mitochondria | 1.14.15.- | COQ6 | 11051212, 1965190, 7380842
MAR00132: Ubiquinone Biosynthesis Methyltransferase Coq5 | SAM + 2-Decaprenyl-6-Methoxy-1,4-Benzoquinone -> H+ + SAH + 2-Decaprenyl-6-Methoxy-3-Methyl-1,4-Benzoquinone | mitochondria | - | - | 10777520, 1965190, 7380842
MAR00134: Ubiquinone Biosynthesis Coq7 | H+ + NADPH + O2 + 2-Decaprenyl-6-Methoxy-3-Methyl-1,4-Benzoquinone -> H2O + NADP+ + 2-Decaprenyl-5-Hydroxy-6-Methoxy-3-Methyl-1,4-Benzoquinone | mitochondria | 3.1.1.1 | COQ7 | 11051212, 1965190, 7380842
MAR00131: Methyltransferase Coq3 | SAM + 2-Decaprenyl-5-Hydroxy-6-Methoxy-3-Methyl-1,4-Benzoquinone -> H+ + SAH + ubiquinone | mitochondria | 2.1.1.- | COQ3 | 10777520, 11051212, 1965190, 7380842